A KEGG organism pathway
Organism: Vibrio parahaemolyticus O1:Kuk FDA_R31 (Prokaryotes > Bacteria > other Gammaproteobacteria > Vibrio) (part 2 of 2)
Genes are placed on KEGG's reference pathway by orthology. The organism may not use every step.

[Reaction sequence 10]
2) Carbamoyl phosphate => N-Carbamoyl-L-aspartate. Carbamoyl phosphate + L-Aspartate <=> Orthophosphate + N-Carbamoyl-L-aspartate (R01397, EC 2.1.3.2). Catalysed by aspartate carbamoyltransferase catalytic subunit: M634_15805; aspartate carbamoyltransferase regulatory subunit: M634_15810.
3) N-Carbamoyl-L-aspartate => (S)-Dihydroorotate. (S)-Dihydroorotate + H2O <=> N-Carbamoyl-L-aspartate (R01993, EC 3.5.2.3). Catalysed by dihydroorotase: M634_24420.
4) (S)-Dihydroorotate => Orotate. (S)-Dihydroorotate + Quinone <=> Orotate + Hydroquinone (R01868, EC 1.3.5.2). Catalysed by dihydroorotate dehydrogenase: M634_09450.
5) Orotate + 5-Phospho-alpha-D-ribose 1-diphosphate => Orotidine 5'-phosphate. Orotidine 5'-phosphate + Diphosphate <=> Orotate + 5-Phospho-alpha-D-ribose 1-diphosphate (R01870, EC 2.4.2.10). Catalysed by orotate phosphoribosyltransferase: pyrE (M634_02915).
6) Orotidine 5'-phosphate => UMP. Orotidine 5'-phosphate <=> UMP + CO2 (R00965, EC 4.1.1.23). Catalysed by orotidine-5'-phosphate decarboxylase: M634_12325.

[Reaction sequence 11]
1) UMP <=> UDP. ATP + UMP <=> ADP + UDP (R00158, EC 2.7.4.22). Catalysed by uridylate kinase: M634_13975.
2) UDP <=> UTP. ATP + UDP <=> ADP + UTP (R00156, EC 2.7.4.6). Catalysed by nucleoside-diphosphate kinase: ndk (M634_04915).
3) UTP => CTP. ATP + UTP + Ammonia <=> ADP + Orthophosphate + CTP (R00571, EC 6.3.4.2). Catalysed by CTP synthase: pyrG (M634_15240). Alternatively: ATP + UTP + L-Glutamine + H2O <=> ADP + Orthophosphate + CTP + L-Glutamate (R00573, EC 6.3.4.2). Catalysed by CTP synthase: pyrG.
4) CTP <=> CDP. ATP + CDP <=> ADP + CTP (R00570, EC 2.7.4.6). Catalysed by nucleoside-diphosphate kinase: ndk.

[Reaction sequence 12]
1) L-Aspartate => Iminoaspartate. L-Aspartate + Oxygen <=> Iminoaspartate + Hydrogen peroxide (R00481, EC 1.4.3.16). Catalysed by L-aspartate oxidase: M634_15320.
2) Iminoaspartate => Quinolinate. Quinolinate + 2 H2O + Orthophosphate <=> Iminoaspartate + Glycerone phosphate (R04292, EC 2.5.1.72). Catalysed by quinolinate synthase: M634_07305.
3) Quinolinate => Nicotinate D-ribonucleotide. Nicotinate D-ribonucleotide + Diphosphate + CO2 <=> Quinolinate + 5-Phospho-alpha-D-ribose 1-diphosphate (R03348, EC 2.4.2.19). Catalysed by nicotinate-nucleotide pyrophosphorylase (carboxylating): M634_14985.
4) Nicotinate D-ribonucleotide => Deamino-NAD+. ATP + Nicotinate D-ribonucleotide <=> Diphosphate + Deamino-NAD+ (R03005, EC 2.7.7.18). Catalysed by nicotinate-nucleotide adenylyltransferase: M634_24400.
5) Deamino-NAD+ => NAD+. ATP + Deamino-NAD+ + Ammonia <=> AMP + Diphosphate + NAD+ (R00189, EC 6.3.1.5). Catalysed by NAD+ synthase: M634_24405.

[Reaction sequence 13]
1) Pantothenate => D-4'-Phosphopantothenate. ATP + Pantothenate <=> ADP + D-4'-Phosphopantothenate (R03018, EC 2.7.1.33). Catalysed by type I pantothenate kinase: M634_01155.
2) D-4'-Phosphopantothenate => (R)-4'-Phosphopantothenoyl-L-cysteine. CTP + D-4'-Phosphopantothenate + L-Cysteine <=> CMP + Diphosphate + (R)-4'-Phosphopantothenoyl-L-cysteine (R04231, EC 6.3.2.5). Catalysed by phosphopantothenoylcysteine decarboxylase / phosphopantothenate---cysteine ligase: M634_02930.
3) (R)-4'-Phosphopantothenoyl-L-cysteine => Pantetheine 4'-phosphate. (R)-4'-Phosphopantothenoyl-L-cysteine <=> Pantetheine 4'-phosphate + CO2 (R03269, EC 4.1.1.36). Catalysed by phosphopantothenoylcysteine decarboxylase / phosphopantothenate---cysteine ligase: M634_02930.
4) Pantetheine 4'-phosphate => Dephospho-CoA. ATP + Pantetheine 4'-phosphate <=> Diphosphate + Dephospho-CoA (R03035, EC 2.7.7.3). Catalysed by pantetheine-phosphate adenylyltransferase: M634_02965.
5) Dephospho-CoA => CoA. ATP + Dephospho-CoA <=> ADP + CoA (R00130, EC 2.7.1.24). Catalysed by dephospho-CoA kinase: coaE (M634_15010).

[Reaction sequence 14]
1) Pimeloyl-[acyl-carrier protein] => 8-Amino-7-oxononanoate. Pimeloyl-[acyl-carrier protein] + L-Alanine <=> 8-Amino-7-oxononanoate + Acyl-carrier protein + CO2 (R10124, EC 2.3.1.47). Catalysed by 8-amino-7-oxononanoate synthase: M634_07495.
2) New starting compound: Pimeloyl-CoA => 8-Amino-7-oxononanoate. Pimeloyl-CoA + L-Alanine <=> 8-Amino-7-oxononanoate + CoA + CO2 (R03210, EC 2.3.1.47). Catalysed by 8-amino-7-oxononanoate synthase: M634_07495.
3) 8-Amino-7-oxononanoate => 7,8-Diaminononanoate. S-Adenosyl-L-methionine + 8-Amino-7-oxononanoate <=> S-Adenosyl-4-methylthio-2-oxobutanoate + 7,8-Diaminononanoate (R03231, EC 2.6.1.62). Catalysed by adenosylmethionine---8-amino-7-oxononanoate aminotransferase: M634_07485.
4) 7,8-Diaminononanoate => Dethiobiotin. ATP + 7,8-Diaminononanoate + CO2 <=> ADP + Orthophosphate + Dethiobiotin (R03182, EC 6.3.3.3). Catalysed by dethiobiotin synthetase: M634_07505.
5) Dethiobiotin => Biotin. Dethiobiotin + Sulfur donor + 2 S-Adenosyl-L-methionine + 2 e- + 2 H+ <=> Biotin + 2 L-Methionine + 2 5'-Deoxyadenosine (R01078, EC 2.8.1.6). Catalysed by biotin synthase: M634_07490.

[Reaction sequence 15]
1) GTP => (8S)-3',8-Cyclo-7,8-dihydroguanosine 5'-triphosphate. GTP + S-Adenosyl-L-methionine + Reduced acceptor <=> (8S)-3',8-Cyclo-7,8-dihydroguanosine 5'-triphosphate + 5'-Deoxyadenosine + L-Methionine + Acceptor (R09394, EC 4.1.99.22). Catalysed by GTP 3',8-cyclase: M634_12675.
2) (8S)-3',8-Cyclo-7,8-dihydroguanosine 5'-triphosphate => Precursor Z. (8S)-3',8-Cyclo-7,8-dihydroguanosine 5'-triphosphate + H2O <=> Precursor Z + Diphosphate (R11372, EC 4.6.1.17). Catalysed by cyclic pyranopterin monophosphate synthase: moaC (M634_12665).
3) Precursor Z => Molybdopterin. Precursor Z + 2 Thiocarboxy-[sulfur-carrier protein] <=> Molybdopterin + 2 Sulfur-carrier protein (R09395, EC 2.8.1.12). Catalysed by molybdopterin synthase catalytic subunit: moaE (M634_12655).
4) Molybdopterin => Adenylated molybdopterin. ATP + Molybdopterin <=> Diphosphate + Adenylated molybdopterin (R09726, EC 2.7.7.75). Catalysed by molybdopterin adenylyltransferase: M634_12670.
5) Adenylated molybdopterin => Molybdoenzyme molybdenum cofactor. Adenylated molybdopterin + Molybdate <=> Molybdoenzyme molybdenum cofactor + AMP + H2O (R09735, EC 2.10.1.1). Catalysed by molybdopterin molybdotransferase: M634_09855, M634_20710.

[Reaction sequence 16]
1) IMP => N6-(1,2-Dicarboxyethyl)-AMP. GTP + IMP + L-Aspartate <=> GDP + Orthophosphate + N6-(1,2-Dicarboxyethyl)-AMP (R01135, EC 6.3.4.4). Catalysed by adenylosuccinate synthase: M634_00510, M634_20010.
2) N6-(1,2-Dicarboxyethyl)-AMP => AMP. N6-(1,2-Dicarboxyethyl)-AMP <=> Fumarate + AMP (R01083, EC 4.3.2.2). Catalysed by adenylosuccinate lyase: M634_07560.
3) AMP => ADP. ATP + AMP <=> 2 ADP (R00127, EC 2.7.4.3). Catalysed by adenylate kinase: adk (M634_06125).
4) ADP => ATP. ATP + NDP <=> ADP + Nucleoside triphosphate (R00331, EC 2.7.4.6). Catalysed by nucleoside-diphosphate kinase: ndk.

[Reaction sequence 17]
1) Tetrahydrofolate => 5,10-Methylenetetrahydrofolate. 5,10-Methylenetetrahydrofolate + Glycine + H2O <=> Tetrahydrofolate + L-Serine (R00945, EC 2.1.2.1). Catalysed by glycine hydroxymethyltransferase: glyA (M634_05485), M634_21985.
2) 5,10-Methylenetetrahydrofolate <=> 5,10-Methenyltetrahydrofolate. 5,10-Methylenetetrahydrofolate + NADP+ <=> 5,10-Methenyltetrahydrofolate + NADPH (R01220, EC 1.5.1.5). Catalysed by methylenetetrahydrofolate dehydrogenase (NADP+) / methenyltetrahydrofolate cyclohydrolase: M634_06400.
3) 5,10-Methenyltetrahydrofolate <=> 10-Formyltetrahydrofolate. 5,10-Methenyltetrahydrofolate + H2O <=> 10-Formyltetrahydrofolate + H+ (R01655, EC 3.5.4.9). Catalysed by methylenetetrahydrofolate dehydrogenase (NADP+) / methenyltetrahydrofolate cyclohydrolase: M634_06400.
4) 10-Formyltetrahydrofolate => Tetrahydrofolate. Tetrahydrofolate + Formate + ATP <=> ADP + Orthophosphate + 10-Formyltetrahydrofolate (R00943, EC 6.3.4.3). Catalysed by formate--tetrahydrofolate ligase: M634_22135.

[Reaction sequence 18]
1) Octanoyl-[acp] => [Lipoyl-carrier protein E2]-N6-octanoyl-L-lysine. Octanoyl-[acp] + Lipoyl-carrier protein E2 <=> [Lipoyl-carrier protein E2]-N6-octanoyl-L-lysine + Acyl-carrier protein (R12427, EC 2.3.1.181). Catalysed by lipoyl(octanoyl) transferase: M634_05495.
2) [Lipoyl-carrier protein E2]-N6-octanoyl-L-lysine => Enzyme N6-(dihydrolipoyl)lysine. [Lipoyl-carrier protein E2]-N6-octanoyl-L-lysine + [Fe-S] cluster scaffold protein carrying a [4Fe-4S]2+ cluster + 2 S-Adenosyl-L-methionine + 2 Reduced [2Fe-2S] ferredoxin + 8 H+ <=> Enzyme N6-(dihydrolipoyl)lysine + [Fe-S] cluster scaffold protein + 2 Hydrogen sulfide + 4 Fe2+ + 2 L-Methionine + 2 5'-Deoxyadenosine + 2 Oxidized [2Fe-2S] ferredoxin (R12423, EC 2.8.1.8). Catalysed by lipoyl synthase: M634_05490.
3) From the substrate of step 1: Octanoyl-[acp] => [Glycine cleavage system H]-N6-octanoyl-L-lysine. Octanoyl-[acp] + Glycine cleavage system H <=> [Glycine cleavage system H]-N6-octanoyl-L-lysine + Acyl-carrier protein (R12428, EC 2.3.1.181). Catalysed by lipoyl(octanoyl) transferase: M634_05495.
4) [Glycine cleavage system H]-N6-octanoyl-L-lysine => Dihydrolipoylprotein. [Glycine cleavage system H]-N6-octanoyl-L-lysine + [Fe-S] cluster scaffold protein carrying a [4Fe-4S]2+ cluster + 2 S-Adenosyl-L-methionine + 2 Reduced [2Fe-2S] ferredoxin + 8 H+ <=> Dihydrolipoylprotein + [Fe-S] cluster scaffold protein + 2 Hydrogen sulfide + 4 Fe2+ + 2 L-Methionine + 2 5'-Deoxyadenosine + 2 Oxidized [2Fe-2S] ferredoxin (R12424, EC 2.8.1.8). Catalysed by lipoyl synthase: M634_05490.

[Reaction sequence 19]
1) L-Glutamate => gamma-L-Glutamyl-L-cysteine. ATP + L-Glutamate + L-Cysteine <=> ADP + Orthophosphate + gamma-L-Glutamyl-L-cysteine (R00894, EC 6.3.2.2). Catalysed by glutamate---cysteine ligase: M634_15075.
2) gamma-L-Glutamyl-L-cysteine => Glutathione. ATP + gamma-L-Glutamyl-L-cysteine + Glycine <=> ADP + Orthophosphate + Glutathione (R00497, EC 6.3.2.3). Catalysed by glutathione synthase: M634_15470.

[Reaction sequence 20 (genes listed for only part of it)]
1) Malonyl-[acyl-carrier protein] => Malonyl-[acp] methyl ester. S-Adenosyl-L-methionine + Malonyl-[acyl-carrier protein] <=> S-Adenosyl-L-homocysteine + Malonyl-[acp] methyl ester (R09543, EC 2.1.1.197). Catalysed by malonyl-CoA O-methyltransferase: M634_07500.
2) Malonyl-[acp] methyl ester => 3-Ketoglutaryl-[acp] methyl ester. Malonyl-[acp] methyl ester + Malonyl-[acyl-carrier protein] <=> 3-Ketoglutaryl-[acp] methyl ester + CO2 + Acyl-carrier protein (R10115, EC 2.3.1.179, 2.3.1.41). Catalysed by 3-oxoacyl-[acyl-carrier-protein] synthase I: M634_06430, M634_13370; 3-oxoacyl-[acyl-carrier-protein] synthase II: M634_06415, M634_12460.
3) 3-Ketoglutaryl-[acp] methyl ester => 3-Hydroxyglutaryl-[acp] methyl ester. 3-Ketoglutaryl-[acp] methyl ester + NADPH + H+ <=> 3-Hydroxyglutaryl-[acp] methyl ester + NADP+ (R10116, EC 1.1.1.100). Catalysed by 3-oxoacyl-[acyl-carrier protein] reductase: fabG (M634_06420), M634_12470, M634_20145, fabG (M634_20965), fabG (M634_23415).
4) 3-Hydroxyglutaryl-[acp] methyl ester => Enoylglutaryl-[acp] methyl ester. 3-Hydroxyglutaryl-[acp] methyl ester <=> Enoylglutaryl-[acp] methyl ester + H2O (R10117, EC 4.2.1.59). Catalysed by 3-hydroxyacyl-[acyl-carrier-protein] dehydratase: M634_13930.
5) Enoylglutaryl-[acp] methyl ester => Glutaryl-[acp] methyl ester. Reaction R10118. No gene is listed for this step.
6) Glutaryl-[acp] methyl ester => 3-Ketopimeloyl-[acp] methyl ester. Glutaryl-[acp] methyl ester + Malonyl-[acyl-carrier protein] <=> 3-Ketopimeloyl-[acp] methyl ester + CO2 + Acyl-carrier protein (R10119, EC 2.3.1.179, 2.3.1.41). Catalysed by 3-oxoacyl-[acyl-carrier-protein] synthase I: M634_06430, M634_13370; 3-oxoacyl-[acyl-carrier-protein] synthase II: M634_06415, M634_12460.
7) 3-Ketopimeloyl-[acp] methyl ester => 3-Hydroxypimeloyl-[acp] methyl ester. 3-Ketopimeloyl-[acp] methyl ester + NADPH + H+ <=> 3-Hydroxypimeloyl-[acp] methyl ester + NADP+ (R10120, EC 1.1.1.100). Catalysed by 3-oxoacyl-[acyl-carrier protein] reductase: fabG, M634_12470, M634_20145.
8) 3-Hydroxypimeloyl-[acp] methyl ester => Enoylpimeloyl-[acp] methyl ester. 3-Hydroxypimeloyl-[acp] methyl ester <=> Enoylpimeloyl-[acp] methyl ester + H2O (R10121, EC 4.2.1.59). Catalysed by 3-hydroxyacyl-[acyl-carrier-protein] dehydratase: M634_13930.
9) Enoylpimeloyl-[acp] methyl ester => Pimeloyl-[acyl-carrier protein] methyl ester. Reaction R10122. No gene is listed for this step.
10) Pimeloyl-[acyl-carrier protein] methyl ester => Pimeloyl-[acyl-carrier protein]. Pimeloyl-[acyl-carrier protein] methyl ester + H2O <=> Pimeloyl-[acyl-carrier protein] + Methanol (R09725, EC 3.1.1.85). Catalysed by pimeloyl-[acyl-carrier protein] methyl ester esterase: M634_02740.

[Reaction sequence 21 (genes listed for only part of it)]
1) L-Glutamyl-tRNA(Glu) => (S)-4-Amino-5-oxopentanoate. Reaction R04109 (hemA), as in step 2 of reaction sequence 1.
2) (S)-4-Amino-5-oxopentanoate => 5-Aminolevulinate. Reaction R02272 (M634_14760), as in step 3 of reaction sequence 1.
3) 5-Aminolevulinate => Porphobilinogen. Reaction R00036 (M634_02520), as in step 4 of reaction sequence 1.
4) Porphobilinogen => Hydroxymethylbilane. Reaction R00084 (M634_01460), as in step 5 of reaction sequence 1.
5) Hydroxymethylbilane => Uroporphyrinogen III. Reaction R03165 (M634_01465), as in step 6 of reaction sequence 1.
6) Uroporphyrinogen III => Precorrin 2. 2 S-Adenosyl-L-methionine + Uroporphyrinogen III <=> 2 S-Adenosyl-L-homocysteine + Precorrin 2 (R03194, EC 2.1.1.107). Catalysed by uroporphyrin-III C-methyltransferase: M634_03450, M634_22825, M634_23200; uroporphyrin-III C-methyltransferase: M634_01470.
7) Precorrin 2 => Sirohydrochlorin. Precorrin 2 + NAD+ <=> Sirohydrochlorin + NADH + H+ (R03947, EC 1.3.1.76). Catalysed by precorrin-2 dehydrogenase: M634_09370.
8) Sirohydrochlorin => Siroheme. Reaction R02864. No gene is listed for this step.

[Reaction sequence 22 (genes listed for only part of it)]
1) L-Valine <=> 3-Methyl-2-oxobutanoic acid. L-Valine + 2-Oxoglutarate <=> 3-Methyl-2-oxobutanoic acid + L-Glutamate (R01214, EC 2.6.1.42). Catalysed by branched-chain amino acid aminotransferase: M634_01975.
2) 3-Methyl-2-oxobutanoic acid => 2-Dehydropantoate. 5,10-Methylenetetrahydrofolate + 3-Methyl-2-oxobutanoic acid + H2O <=> Tetrahydrofolate + 2-Dehydropantoate (R01226, EC 2.1.2.11). Catalysed by 3-methyl-2-oxobutanoate hydroxymethyltransferase: M634_14915.
3) 2-Dehydropantoate => (R)-Pantoate. (R)-Pantoate + NADP+ <=> 2-Dehydropantoate + NADPH + H+ (R02472, EC 1.1.1.169). Catalysed by 2-dehydropantoate 2-reductase: M634_14205.
4) New starting compound: L-Aspartate => beta-Alanine. Reaction R00489. No gene is listed for this step.
5) (R)-Pantoate + beta-Alanine => Pantothenate. ATP + (R)-Pantoate + beta-Alanine <=> AMP + Diphosphate + Pantothenate (R02473, EC 6.3.2.1). Catalysed by pantoate--beta-alanine ligase: panC (M634_14920).

[Further reactions]
* Coproporphyrin III => Fe-coproporphyrin III. Fe-coproporphyrin III + 2 H+ <=> Coproporphyrin III + Fe2+ (R11329, EC 4.99.1.9). Catalysed by protoporphyrin/coproporphyrin ferrochelatase: M634_06130.
* D-Fructose 6-phosphate => D-Mannose 6-phosphate. D-Mannose 6-phosphate <=> D-Fructose 6-phosphate (R00772, EC 5.3.1.8). Catalysed by mannose-6-phosphate isomerase: M634_16600, M634_22735.
* D-Glucose 1-phosphate => UDP-glucose. UTP + D-Glucose 1-phosphate <=> Diphosphate + UDP-glucose (R00289, EC 2.7.7.9). Catalysed by UTP--glucose-1-phosphate uridylyltransferase: M634_03185, M634_16090.
* UDP-glucose => UDP-glucuronate. UDP-glucose + H2O + 2 NAD+ <=> UDP-glucuronate + 2 NADH + 2 H+ (R00286, EC 1.1.1.22). Catalysed by UDPglucose 6-dehydrogenase: M634_03180.
* Thiamin monophosphate => Thiamine. Thiamin monophosphate + H2O <=> Thiamine + Orthophosphate (R02135, EC 3.1.3.1). Catalysed by alkaline phosphatase: M634_13000, M634_23250.
* 8-Amino-7-(carboxyamino)nonanoate => Dethiobiotin. 8-Amino-7-(carboxyamino)nonanoate + ATP <=> Dethiobiotin + ADP + Orthophosphate (R12934, EC 6.3.3.3). Catalysed by dethiobiotin synthetase: M634_07505.
* Chorismate => 4-Amino-4-deoxychorismate. Chorismate + L-Glutamine <=> 4-Amino-4-deoxychorismate + L-Glutamate (R01716, EC 2.6.1.85). Catalysed by para-aminobenzoate synthetase component II: M634_00460; para-aminobenzoate synthetase component I: pabB (M634_11265).
* 4-Amino-4-deoxychorismate => 4-Aminobenzoate. 4-Amino-4-deoxychorismate <=> 4-Aminobenzoate + Pyruvate (R05553, EC 4.1.3.38). Catalysed by 4-amino-4-deoxychorismate lyase: M634_12455.
* Phylloquinone => Phylloquinol. Phylloquinone + NADH + H+ <=> Phylloquinol + NAD+ (R03816, EC 1.6.5.2). Catalysed by NAD(P)H dehydrogenase (quinone): M634_13795, M634_18135.
* Heme => Heme O. Heme + H2O + trans,trans-Farnesyl diphosphate <=> Heme O + Diphosphate (R07411, EC 2.5.1.141). Catalysed by heme o synthase: M634_23390, M634_23820.
* Heme O => Heme A. Heme O + H2O + 2 Acceptor <=> Heme A + 2 Reduced acceptor (R07412, EC 1.17.99.9). Catalysed by heme a synthase: M634_23825.
* GTP => 7,8-Dihydroneopterin 3'-triphosphate. GTP + H2O <=> 7,8-Dihydroneopterin 3'-triphosphate + Formate (R00424, EC 3.5.4.16). Catalysed by GTP cyclohydrolase IA: M634_20715.
* 7,8-Dihydroneopterin 3'-triphosphate => 6-Pyruvoyltetrahydropterin. 7,8-Dihydroneopterin 3'-triphosphate <=> 6-Pyruvoyltetrahydropterin + Triphosphate (R04286, EC 4.2.3.12). Catalysed by 6-pyruvoyltetrahydropterin/6-carboxytetrahydropterin synthase: M634_11305.
* 4-Methyl-5-(2-phosphooxyethyl)thiazole + 4-Amino-5-hydroxymethyl-2-methylpyrimidine diphosphate => Thiamin monophosphate. 4-Amino-5-hydroxymethyl-2-methylpyrimidine diphosphate + 4-Methyl-5-(2-phosphooxyethyl)thiazole <=> Diphosphate + Thiamin monophosphate (R03223, EC 2.5.1.3). Catalysed by thiamine-phosphate pyrophosphorylase: thiE, M634_18710.
* Menaquinone => Menaquinol. Menaquinone + H+ + NADH <=> Menaquinol + NAD+ (R02964, EC 1.6.5.2). Catalysed by NAD(P)H dehydrogenase (quinone): M634_13795, M634_18135.
* NAD+ => NADP+. ATP + NAD+ <=> ADP + NADP+ (R00104, EC 2.7.1.23). Catalysed by NAD+ kinase: M634_05170.
* Dihydrofolate <=> Folate. Dihydrofolate + NAD+ <=> Folate + NADH + H+ (R02235, EC 1.5.1.3). Catalysed by dihydrofolate reductase: M634_03645.
* Folate => Tetrahydrofolate. Tetrahydrofolate + 2 NAD+ <=> Folate + 2 NADH + 2 H+ (R00937, EC 1.5.1.3). Catalysed by dihydrofolate reductase: M634_03645.
* Tetrahydrofolate <=> THF-L-glutamate. ATP + Tetrahydrofolate + L-Glutamate <=> ADP + Orthophosphate + THF-L-glutamate (R00942, EC 6.3.2.17). Catalysed by dihydrofolate synthase / folylpolyglutamate synthase: M634_13340.
* Folate => Tetrahydrofolate. Tetrahydrofolate + 2 NADP+ <=> Folate + 2 NADPH + 2 H+ (R00940, EC 1.5.1.3). Catalysed by dihydrofolate reductase: M634_03645.
* Dihydrofolate <=> Folate. Dihydrofolate + NADP+ <=> Folate + NADPH + H+ (R02236, EC 1.5.1.3). Catalysed by dihydrofolate reductase: M634_03645.
* UDP-glucuronate <=> UDP-D-galacturonate (R01385, EC 5.1.3.6). Catalysed by UDP-glucuronate 4-epimerase: M634_12310.
* Thiamine => 5-(2-Hydroxyethyl)-4-methylthiazole + 4-Amino-5-hydroxymethyl-2-methylpyrimidine. Thiamine + H2O <=> 4-Amino-5-hydroxymethyl-2-methylpyrimidine + 5-(2-Hydroxyethyl)-4-methylthiazole + H+ (R02133, EC 3.5.99.2). Catalysed by thiaminase (transcriptional activator TenA): M634_18720.
* 4-Amino-5-hydroxymethyl-2-methylpyrimidine => 4-Amino-2-methyl-5-(phosphooxymethyl)pyrimidine. ATP + 4-Amino-5-hydroxymethyl-2-methylpyrimidine <=> ADP + 4-Amino-2-methyl-5-(phosphooxymethyl)pyrimidine (R03471, EC 2.7.1.49). Catalysed by hydroxymethylpyrimidine/phosphomethylpyrimidine kinase: M634_18740.
* 5-(2-Hydroxyethyl)-4-methylthiazole => 4-Methyl-5-(2-phosphooxyethyl)thiazole. ATP + 5-(2-Hydroxyethyl)-4-methylthiazole <=> ADP + 4-Methyl-5-(2-phosphooxyethyl)thiazole (R04448, EC 2.7.1.50). Catalysed by hydroxyethylthiazole kinase: M634_18715.
* Enzyme N6-(dihydrolipoyl)lysine <=> Enzyme N6-(lipoyl)lysine. Enzyme N6-(dihydrolipoyl)lysine + NAD+ <=> Enzyme N6-(lipoyl)lysine + NADH + H+ (R07618, EC 1.8.1.4). Catalysed by dihydrolipoyl dehydrogenase: M634_14960.
* Pyridoxal <=> Pyridoxal phosphate. ATP + Pyridoxal <=> ADP + Pyridoxal phosphate (R00174, EC 2.7.1.35). Catalysed by pyridoxine kinase: M634_10465, M634_17615.
* L-Methionine => S-Adenosyl-L-methionine. Orthophosphate + Diphosphate + S-Adenosyl-L-methionine <=> ATP + L-Methionine + H2O (R00177, EC 2.5.1.6). Catalysed by S-adenosylmethionine synthetase: M634_15445.
* Nicotinamide => Nicotinate. Nicotinamide + H2O <=> Nicotinate + Ammonia (R01268, EC 3.5.1.19). Catalysed by nicotinamidase/pyrazinamidase: M634_19700.
* Nicotinate => Nicotinate D-ribonucleotide. Nicotinate D-ribonucleotide + Diphosphate + ADP + Orthophosphate <=> Nicotinate + 5-Phospho-alpha-D-ribose 1-diphosphate + ATP + H2O + H+ (R01724, EC 6.3.4.21). Catalysed by nicotinate phosphoribosyltransferase: M634_19710.
* Cob(I)alamin => Cobamide coenzyme. ATP + Cob(I)alamin <=> Triphosphate + Cobamide coenzyme (R01492, EC 2.5.1.17). Catalysed by cob(I)alamin adenosyltransferase: M634_12525.
* Pyridoxine <=> Pyridoxine phosphate. ATP + Pyridoxine <=> ADP + Pyridoxine phosphate (R01909, EC 2.7.1.35). Catalysed by pyridoxine kinase: M634_10465, M634_17615.
* 3-(4-Hydroxyphenyl)pyruvate => Homogentisate. 3-(4-Hydroxyphenyl)pyruvate + Oxygen <=> Homogentisate + CO2 (R02521, EC 1.13.11.27). Catalysed by 4-hydroxyphenylpyruvate dioxygenase: M634_08645.
* L-Cysteine => [Enzyme]-S-sulfanylcysteine. [Enzyme]-cysteine + L-Cysteine <=> [Enzyme]-S-sulfanylcysteine + L-Alanine (R07460, EC 2.8.1.7). Catalysed by cysteine desulfurase: M634_04875.
* 7,8-Dihydrobiopterin => Tetrahydrobiopterin. Tetrahydrobiopterin + NADP+ <=> 7,8-Dihydrobiopterin + NADPH + H+ (R11765, EC 1.5.1.3). Catalysed by dihydrofolate reductase: M634_03645.
* THF-polyglutamate <=> THF-polyglutamate. ATP + THF-polyglutamate(n) + L-Glutamate <=> ADP + Orthophosphate + THF-polyglutamate(n+1) (R04241, EC 6.3.2.17). Catalysed by dihydrofolate synthase / folylpolyglutamate synthase: M634_13340.

[Other genes on the map]
* M634_14600: lipid carrier protein [K24843]

Name of this pathway: Biosynthesis of cofactors - Vibrio parahaemolyticus O1:Kuk FDA_R31
KEGG pathway vpf01240

[Modules complete in this genome]
* Riboflavin biosynthesis, plants and bacteria, GTP => riboflavin/FMN/FAD (M00125)
* Tetrahydrofolate biosynthesis, GTP => THF (M00126)
* Thiamine biosynthesis, prokaryotes, AIR (+ DXP/tyrosine) => TMP/TPP (M00127)
* Adenine ribonucleotide biosynthesis, IMP => ADP,ATP (M00049)
* De novo pyrimidine biosynthesis, glutamine (+ PRPP) => UMP (M00051)
* Pyrimidine ribonucleotide biosynthesis, UMP => UDP/UTP,CDP/CTP (M00052)
* C1-unit interconversion, prokaryotes (M00140)
* NAD biosynthesis, aspartate => quinolinate => NAD (M00115)
* Menaquinone biosynthesis, chorismate (+ polyprenyl-PP) => menaquinol (M00116)
* Ubiquinone biosynthesis, prokaryotes, chorismate (+ polyprenyl-PP) => ubiquinol (M00117)
* Glutathione biosynthesis, glutamate => glutathione (M00118)
* Coenzyme A biosynthesis, pantothenate => CoA (M00120)
* Heme biosynthesis, plants and bacteria, glutamate => heme (M00121)
* Cobalamin biosynthesis, cobyrinate a,c-diamide => cobalamin (M00122)
* Biotin biosynthesis, pimeloyl-ACP/CoA => biotin (M00123)
* Pyridoxal phosphate biosynthesis, erythrose-4P => pyridoxal-P (M00124)
* Lipoic acid biosynthesis, plants and bacteria, octanoyl-ACP => dihydrolipoyl-E2/H (M00881)
* Molybdenum cofactor biosynthesis, GTP => molybdenum cofactor (M00880)
* Ubiquinone biosynthesis, O2-independent, prokaryotes, chorismate (+ polyprenyl-PP) => ubiquinol (M00989)
